# Biosynthesis of secondary metabolites - Thermoactinomyces vulgaris (part 1 of 2)
KEGG pathway tvu01110
Organism: Thermoactinomyces vulgaris (Prokaryotes > Bacteria > Bacilli > Thermoactinomyces)
Derived from the reference map by orthology, which does not show that the pathway is active here.
Class: Pathway map

## Valine/isoleucine biosynthesis, pyruvate => valine / 2-oxobutanoate => isoleucine (module M00019, complete in this genome)
1) Pyruvate <=> (S)-2-Acetolactate. (S)-2-Acetolactate + CO2 <=> 2 Pyruvate (R00226, EC 2.2.1.6). Catalysed by acetolactate synthase I/II/III large subunit: ilvB (AB849_000955); acetolactate synthase I/III small subunit: ilvN (AB849_000950).
2) (S)-2-Acetolactate <=> 3-Hydroxy-3-methyl-2-oxobutanoic acid (R05071, EC 1.1.1.86). Catalysed by ketol-acid reductoisomerase: ilvC (AB849_000945).
3) 3-Hydroxy-3-methyl-2-oxobutanoic acid <=> (R)-2,3-Dihydroxy-3-methylbutanoate. (R)-2,3-Dihydroxy-3-methylbutanoate + NADP+ <=> 3-Hydroxy-3-methyl-2-oxobutanoic acid + NADPH + H+ (R04440, EC 1.1.1.86). Catalysed by ketol-acid reductoisomerase: ilvC.
- Alternative to steps 2-3: (S)-2-Acetolactate => (R)-2,3-Dihydroxy-3-methylbutanoate. (R)-2,3-Dihydroxy-3-methylbutanoate + NADP+ <=> (S)-2-Acetolactate + NADPH + H+ (R04439, EC 1.1.1.86). Catalysed by ketol-acid reductoisomerase: ilvC.
4) (R)-2,3-Dihydroxy-3-methylbutanoate <=> 3-Methyl-2-oxobutanoic acid. (R)-2,3-Dihydroxy-3-methylbutanoate <=> 3-Methyl-2-oxobutanoic acid + H2O (R04441, EC 4.2.1.9). Catalysed by dihydroxy-acid dehydratase: ilvD (AB849_000960).
5) 3-Methyl-2-oxobutanoic acid <=> L-Valine. L-Valine + 2-Oxoglutarate <=> 3-Methyl-2-oxobutanoic acid + L-Glutamate (R01214, EC 2.6.1.42). Catalysed by branched-chain amino acid aminotransferase: ilvE (AB849_012925).
6) New starting compound: 2-Oxobutanoate <=> (S)-2-Aceto-2-hydroxybutanoate. Pyruvate + 2-Oxobutanoate <=> (S)-2-Aceto-2-hydroxybutanoate + CO2 (R08648, EC 2.2.1.6). Catalysed by acetolactate synthase I/II/III large subunit: ilvB; acetolactate synthase I/III small subunit: ilvN.
7) (S)-2-Aceto-2-hydroxybutanoate <=> (R)-3-Hydroxy-3-methyl-2-oxopentanoate (R05069, EC 1.1.1.86). Catalysed by ketol-acid reductoisomerase: ilvC.
8) (R)-3-Hydroxy-3-methyl-2-oxopentanoate <=> (R)-2,3-Dihydroxy-3-methylpentanoate. (R)-2,3-Dihydroxy-3-methylpentanoate + NADP+ <=> (R)-3-Hydroxy-3-methyl-2-oxopentanoate + NADPH + H+ (R05068, EC 1.1.1.86). Catalysed by ketol-acid reductoisomerase: ilvC.
9) (R)-2,3-Dihydroxy-3-methylpentanoate <=> (S)-3-Methyl-2-oxopentanoic acid. (R)-2,3-Dihydroxy-3-methylpentanoate <=> (S)-3-Methyl-2-oxopentanoic acid + H2O (R05070, EC 4.2.1.9). Catalysed by dihydroxy-acid dehydratase: ilvD.
10) (S)-3-Methyl-2-oxopentanoic acid <=> L-Isoleucine. L-Isoleucine + 2-Oxoglutarate <=> (S)-3-Methyl-2-oxopentanoic acid + L-Glutamate (R02199, EC 2.6.1.42). Catalysed by branched-chain amino acid aminotransferase: ilvE.

## C5 isoprenoid biosynthesis, non-mevalonate pathway (module M00096, complete in this genome)
1) D-Glyceraldehyde 3-phosphate + Pyruvate <=> 1-Deoxy-D-xylulose 5-phosphate. Pyruvate + D-Glyceraldehyde 3-phosphate <=> 1-Deoxy-D-xylulose 5-phosphate + CO2 (R05636, EC 2.2.1.7). Catalysed by 1-deoxy-D-xylulose-5-phosphate synthase: AB849_012500.
2) 1-Deoxy-D-xylulose 5-phosphate <=> 2-C-Methyl-D-erythritol 4-phosphate. 2-C-Methyl-D-erythritol 4-phosphate + NADP+ <=> 1-Deoxy-D-xylulose 5-phosphate + NADPH + H+ (R05688, EC 1.1.1.267). Catalysed by 1-deoxy-D-xylulose-5-phosphate reductoisomerase: AB849_010190.
3) 2-C-Methyl-D-erythritol 4-phosphate <=> 4-(Cytidine 5'-diphospho)-2-C-methyl-D-erythritol. 2-C-Methyl-D-erythritol 4-phosphate + CTP <=> 4-(Cytidine 5'-diphospho)-2-C-methyl-D-erythritol + Diphosphate (R05633, EC 2.7.7.60). Catalysed by 2-C-methyl-D-erythritol 4-phosphate cytidylyltransferase: ispD (AB849_004090).
4) 4-(Cytidine 5'-diphospho)-2-C-methyl-D-erythritol <=> 2-Phospho-4-(cytidine 5'-diphospho)-2-C-methyl-D-erythritol. 4-(Cytidine 5'-diphospho)-2-C-methyl-D-erythritol + ATP <=> 2-Phospho-4-(cytidine 5'-diphospho)-2-C-methyl-D-erythritol + ADP (R05634, EC 2.7.1.148). Catalysed by 4-diphosphocytidyl-2-C-methyl-D-erythritol kinase: AB849_004375.
5) 2-Phospho-4-(cytidine 5'-diphospho)-2-C-methyl-D-erythritol <=> 2-C-Methyl-D-erythritol 2,4-cyclodiphosphate. 2-Phospho-4-(cytidine 5'-diphospho)-2-C-methyl-D-erythritol <=> 2-C-Methyl-D-erythritol 2,4-cyclodiphosphate + CMP (R05637, EC 4.6.1.12). Catalysed by 2-C-methyl-D-erythritol 2,4-cyclodiphosphate synthase: AB849_004085.
6) 2-C-Methyl-D-erythritol 2,4-cyclodiphosphate <=> 1-Hydroxy-2-methyl-2-butenyl 4-diphosphate. 2-C-Methyl-D-erythritol 2,4-cyclodiphosphate + 2 Reduced ferredoxin <=> 1-Hydroxy-2-methyl-2-butenyl 4-diphosphate + H2O + 2 Oxidized ferredoxin (R08689, EC 1.17.7.1). Catalysed by (E)-4-hydroxy-3-methylbut-2-enyl-diphosphate synthase: AB849_009130. Alternatively: 1-Hydroxy-2-methyl-2-butenyl 4-diphosphate + H2O + Oxidized flavodoxin <=> 2-C-Methyl-D-erythritol 2,4-cyclodiphosphate + Reduced flavodoxin (R10859, EC 1.17.7.3). Catalysed by (E)-4-hydroxy-3-methylbut-2-enyl-diphosphate synthase: AB849_009130.
7) 1-Hydroxy-2-methyl-2-butenyl 4-diphosphate <=> Isopentenyl diphosphate. 1-Hydroxy-2-methyl-2-butenyl 4-diphosphate + 2 Reduced ferredoxin + 2 H+ <=> Isopentenyl diphosphate + 2 Oxidized ferredoxin + H2O (R05884, EC 1.17.7.4). Catalysed by 4-hydroxy-3-methylbut-2-en-1-yl diphosphate reductase: AB849_006360.
8) Isopentenyl diphosphate <=> Dimethylallyl diphosphate (R01123, EC 5.3.3.2). Catalysed by isopentenyl-diphosphate Delta-isomerase: AB849_000260.

## Shikimate pathway, phosphoenolpyruvate + erythrose-4P => chorismate (module M00022, complete in this genome)
1) Phosphoenolpyruvate + D-Erythrose 4-phosphate <=> 2-Dehydro-3-deoxy-D-arabino-heptonate 7-phosphate. Phosphoenolpyruvate + D-Erythrose 4-phosphate + H2O <=> 2-Dehydro-3-deoxy-D-arabino-heptonate 7-phosphate + Orthophosphate (R01826, EC 2.5.1.54). Catalysed by 3-deoxy-7-phosphoheptulonate synthase / chorismate mutase: aroF (AB849_007675).
2) 2-Dehydro-3-deoxy-D-arabino-heptonate 7-phosphate <=> 3-Dehydroquinate. 2-Dehydro-3-deoxy-D-arabino-heptonate 7-phosphate <=> 3-Dehydroquinate + Orthophosphate (R03083, EC 4.2.3.4). Catalysed by 3-dehydroquinate synthase: AB849_011950.
3) 3-Dehydroquinate <=> 3-Dehydroshikimate. 3-Dehydroquinate <=> 3-Dehydroshikimate + H2O (R03084, EC 4.2.1.10). Catalysed by 3-dehydroquinate dehydratase I: AB849_003970.
4) 3-Dehydroshikimate <=> Shikimate. Shikimate + NADP+ <=> 3-Dehydroshikimate + NADPH + H+ (R02413, EC 1.1.1.25). Catalysed by shikimate dehydrogenase: aroE (AB849_008615).
5) Shikimate <=> Shikimate 3-phosphate. ATP + Shikimate <=> ADP + Shikimate 3-phosphate (R02412, EC 2.7.1.71). Catalysed by shikimate kinase: AB849_003965.
6) Shikimate 3-phosphate <=> 5-O-(1-Carboxyvinyl)-3-phosphoshikimate. Phosphoenolpyruvate + Shikimate 3-phosphate <=> Orthophosphate + 5-O-(1-Carboxyvinyl)-3-phosphoshikimate (R03460, EC 2.5.1.19). Catalysed by 3-phosphoshikimate 1-carboxyvinyltransferase: aroA (AB849_011905).
7) 5-O-(1-Carboxyvinyl)-3-phosphoshikimate <=> Chorismate. 5-O-(1-Carboxyvinyl)-3-phosphoshikimate <=> Chorismate + Orthophosphate (R01714, EC 4.2.3.5). Catalysed by chorismate synthase: AB849_011955.

## Glyoxylate cycle (module M00012, complete in this genome)
1) Acetyl-CoA + Oxaloacetate <=> Citrate. Citrate + CoA <=> Acetyl-CoA + H2O + Oxaloacetate (R00351, EC 2.3.3.1, 2.3.3.5). Catalysed by citrate synthase: citZ (AB849_001195).
2) Citrate <=> cis-Aconitate. Citrate <=> cis-Aconitate + H2O (R01325, EC 4.2.1.3). Catalysed by aconitate hydratase: acnA (AB849_007065).
3) cis-Aconitate <=> Isocitrate. Isocitrate <=> cis-Aconitate + H2O (R01900, EC 4.2.1.3). Catalysed by aconitate hydratase: acnA.
4) Isocitrate <=> Glyoxylate. Isocitrate <=> Succinate + Glyoxylate (R00479, EC 4.1.3.1). Catalysed by isocitrate/methylisocitrate lyase: aceA (AB849_002550).
5) Acetyl-CoA + Glyoxylate <=> (S)-Malate. (S)-Malate + CoA <=> Acetyl-CoA + H2O + Glyoxylate (R00472, EC 2.3.3.9). Catalysed by malate synthase: aceB (AB849_002555).
6) (S)-Malate <=> Oxaloacetate. (S)-Malate + NAD+ <=> Oxaloacetate + NADH + H+ (R00342, EC 1.1.1.37). Catalysed by malate dehydrogenase: mdh (AB849_001185).

## Threonine biosynthesis, aspartate => homoserine => threonine (module M00018, complete in this genome)
1) L-Aspartate <=> 4-Phospho-L-aspartate. ATP + L-Aspartate <=> ADP + 4-Phospho-L-aspartate (R00480, EC 2.7.2.4). Catalysed by aspartate kinase: AB849_000745, dapG (AB849_010425).
2) 4-Phospho-L-aspartate <=> L-Aspartate 4-semialdehyde. L-Aspartate 4-semialdehyde + Orthophosphate + NADP+ <=> 4-Phospho-L-aspartate + NADPH + H+ (R02291, EC 1.2.1.11). Catalysed by aspartate-semialdehyde dehydrogenase: AB849_010420.
3) L-Aspartate 4-semialdehyde <=> L-Homoserine. L-Homoserine + NAD+ <=> L-Aspartate 4-semialdehyde + NADH + H+ (R01773, EC 1.1.1.3). Catalysed by homoserine dehydrogenase: AB849_001530, AB849_007400. Alternatively: L-Homoserine + NADP+ <=> L-Aspartate 4-semialdehyde + NADPH + H+ (R01775, EC 1.1.1.3). Catalysed by homoserine dehydrogenase: AB849_001530, AB849_007400.
4) L-Homoserine <=> O-Phospho-L-homoserine. ATP + L-Homoserine <=> ADP + O-Phospho-L-homoserine (R01771, EC 2.7.1.39). Catalysed by homoserine kinase: AB849_012935.
5) O-Phospho-L-homoserine <=> L-Threonine. O-Phospho-L-homoserine + H2O <=> L-Threonine + Orthophosphate (R01466, EC 4.2.3.1). Catalysed by threonine synthase: AB849_012940.

## Pantothenate biosynthesis, valine/L-aspartate => pantothenate (module M00119, complete in this genome)
1) L-Valine <=> 3-Methyl-2-oxobutanoic acid. Reaction R01214 (ilvE), as in step 5 of module M00019.
2) 3-Methyl-2-oxobutanoic acid <=> 2-Dehydropantoate. 5,10-Methylenetetrahydrofolate + 3-Methyl-2-oxobutanoic acid + H2O <=> Tetrahydrofolate + 2-Dehydropantoate (R01226, EC 2.1.2.11). Catalysed by 3-methyl-2-oxobutanoate hydroxymethyltransferase: panB (AB849_011770).
3) 2-Dehydropantoate <=> (R)-Pantoate. (R)-Pantoate + NADP+ <=> 2-Dehydropantoate + NADPH + H+ (R02472, EC 1.1.1.169). Catalysed by 2-dehydropantoate 2-reductase: AB849_005230, AB849_009430.
4) New starting compound: L-Aspartate <=> beta-Alanine. L-Aspartate <=> beta-Alanine + CO2 (R00489, EC 4.1.1.11). Catalysed by aspartate 1-decarboxylase: AB849_011760.
5) (R)-Pantoate + beta-Alanine <=> Pantothenate. ATP + (R)-Pantoate + beta-Alanine <=> AMP + Diphosphate + Pantothenate (R02473, EC 6.3.2.1). Catalysed by pantoate--beta-alanine ligase: AB849_011765.

## Leucine biosynthesis, 2-oxoisovalerate => 2-oxoisocaproate (module M00432, complete in this genome)
1) 3-Methyl-2-oxobutanoic acid + Acetyl-CoA <=> alpha-Isopropylmalate. alpha-Isopropylmalate + CoA <=> Acetyl-CoA + 3-Methyl-2-oxobutanoic acid + H2O (R01213, EC 2.3.3.13). Catalysed by 2-isopropylmalate synthase: AB849_000940.
2) alpha-Isopropylmalate <=> (2R,3S)-3-Isopropylmalate. alpha-Isopropylmalate <=> 2-Isopropylmaleate + H2O (R03968, EC 4.2.1.33). Catalysed by 3-isopropylmalate/(R)-2-methylmalate dehydratase large subunit: leuC (AB849_007565); 3-isopropylmalate/(R)-2-methylmalate dehydratase small subunit: leuD (AB849_007560). Then: (2R,3S)-3-Isopropylmalate <=> 2-Isopropylmaleate + H2O (R04001, EC 4.2.1.33). Catalysed by 3-isopropylmalate/(R)-2-methylmalate dehydratase large subunit: leuC; 3-isopropylmalate/(R)-2-methylmalate dehydratase small subunit: leuD.
3) (2R,3S)-3-Isopropylmalate => 4-Methyl-2-oxopentanoate. (2R,3S)-3-Isopropylmalate + NAD+ <=> (2S)-2-Isopropyl-3-oxosuccinate + NADH + H+ (R04426, EC 1.1.1.85). Catalysed by 3-isopropylmalate dehydrogenase: leuB (AB849_000935). Then: 4-Methyl-2-oxopentanoate + CO2 <=> (2S)-2-Isopropyl-3-oxosuccinate (R01652). Non-enzymatic.

## C10-C20 isoprenoid biosynthesis, bacteria (module M00364, complete in this genome)
1) Dimethylallyl diphosphate + Isopentenyl diphosphate <=> Geranyl diphosphate. Dimethylallyl diphosphate + Isopentenyl diphosphate <=> Diphosphate + Geranyl diphosphate (R01658, EC 2.5.1.1). Catalysed by geranylgeranyl diphosphate synthase, type II: AB849_012505.
2) Geranyl diphosphate + Isopentenyl diphosphate <=> trans,trans-Farnesyl diphosphate. Geranyl diphosphate + Isopentenyl diphosphate <=> Diphosphate + trans,trans-Farnesyl diphosphate (R02003, EC 2.5.1.10). Catalysed by geranylgeranyl diphosphate synthase, type II: AB849_012505.
3) trans,trans-Farnesyl diphosphate + Isopentenyl diphosphate <=> Geranylgeranyl diphosphate. trans,trans-Farnesyl diphosphate + Isopentenyl diphosphate <=> Diphosphate + Geranylgeranyl diphosphate (R02061, EC 2.5.1.29). Catalysed by geranylgeranyl diphosphate synthase, type II: AB849_012505.

## Cysteine biosynthesis, serine => cysteine (module M00021, complete in this genome)
1) L-Serine <=> O-Acetyl-L-serine. L-Serine + Acetyl-CoA <=> O-Acetyl-L-serine + CoA (R00586, EC 2.3.1.30). Catalysed by serine O-acetyltransferase: cysE (AB849_004075).
2) O-Acetyl-L-serine + Hydrogen sulfide <=> L-Cysteine. O-Acetyl-L-serine + Hydrogen sulfide <=> L-Cysteine + Acetate (R00897, EC 2.5.1.47). Catalysed by cysteine synthase: cysK (AB849_004235), cysK (AB849_009370).

## Histidine biosynthesis, PRPP => histidine (module M00026, partly present)
1) 5-Phospho-alpha-D-ribose 1-diphosphate <=> 1-(5-Phospho-D-ribosyl)-ATP. 1-(5-Phospho-D-ribosyl)-ATP + Diphosphate <=> ATP + 5-Phospho-alpha-D-ribose 1-diphosphate (R01071, EC 2.4.2.17). Catalysed by ATP phosphoribosyltransferase: AB849_005905; ATP phosphoribosyltransferase regulatory subunit: hisZ (AB849_005900).
2) 1-(5-Phospho-D-ribosyl)-ATP <=> Phosphoribosyl-AMP. 1-(5-Phospho-D-ribosyl)-ATP + H2O <=> Phosphoribosyl-AMP + Diphosphate (R04035, EC 3.6.1.31). Catalysed by phosphoribosyl-AMP cyclohydrolase / phosphoribosyl-ATP pyrophosphohydrolase: AB849_005935.
3) Phosphoribosyl-AMP <=> 5-(5-Phospho-D-ribosylaminoformimino)-1-(5-phosphoribosyl)-imidazole-4-carboxamide. Phosphoribosyl-AMP + H2O <=> 5-(5-Phospho-D-ribosylaminoformimino)-1-(5-phosphoribosyl)-imidazole-4-carboxamide (R04037, EC 3.5.4.19). Catalysed by phosphoribosyl-AMP cyclohydrolase / phosphoribosyl-ATP pyrophosphohydrolase: AB849_005935.
4) 5-(5-Phospho-D-ribosylaminoformimino)-1-(5-phosphoribosyl)-imidazole-4-carboxamide <=> N-(5'-Phospho-D-1'-ribulosylformimino)-5-amino-1-(5''-phospho-D-ribosyl)-4-imidazolecarboxamide (R04640, EC 5.3.1.16). Catalysed by phosphoribosylformimino-5-aminoimidazole carboxamide ribotide isomerase: hisA (AB849_005925).
5) N-(5'-Phospho-D-1'-ribulosylformimino)-5-amino-1-(5''-phospho-D-ribosyl)-4-imidazolecarboxamide <=> D-erythro-1-(Imidazol-4-yl)glycerol 3-phosphate. N-(5'-Phospho-D-1'-ribulosylformimino)-5-amino-1-(5''-phospho-D-ribosyl)-4-imidazolecarboxamide + L-Glutamine <=> D-erythro-1-(Imidazol-4-yl)glycerol 3-phosphate + 1-(5'-Phosphoribosyl)-5-amino-4-imidazolecarboxamide + L-Glutamate (R04558, EC 4.3.2.10). Catalysed by imidazole glycerol-phosphate synthase subunit HisF: hisF (AB849_005930); imidazole glycerol-phosphate synthase subunit HisH: hisH (AB849_005920).
6) D-erythro-1-(Imidazol-4-yl)glycerol 3-phosphate <=> 3-(Imidazol-4-yl)-2-oxopropyl phosphate. D-erythro-1-(Imidazol-4-yl)glycerol 3-phosphate <=> 3-(Imidazol-4-yl)-2-oxopropyl phosphate + H2O (R03457, EC 4.2.1.19). Catalysed by imidazoleglycerol-phosphate dehydratase: hisB (AB849_005915).
7) 3-(Imidazol-4-yl)-2-oxopropyl phosphate <=> L-Histidinol phosphate. L-Histidinol phosphate + 2-Oxoglutarate <=> 3-(Imidazol-4-yl)-2-oxopropyl phosphate + L-Glutamate (R03243, EC 2.6.1.9). Catalysed by histidinol-phosphate aminotransferase: AB849_011915.
8) L-Histidinol phosphate <=> L-Histidinol. Reaction R03013. No gene is listed for this step.
9) L-Histidinol <=> L-Histidinal. L-Histidinol + NAD+ <=> L-Histidinal + NADH + H+ (R03012, EC 1.1.1.23). Catalysed by histidinol dehydrogenase: hisD (AB849_005910).
10) L-Histidinal <=> L-Histidine. L-Histidinal + H2O + NAD+ <=> L-Histidine + NADH + H+ (R01163, EC 1.1.1.23). Catalysed by histidinol dehydrogenase: hisD.

## Heme biosynthesis, plants and bacteria, glutamate => heme (module M00121, partly present)
1) L-Glutamate <=> L-Glutamyl-tRNA(Glu). Reaction R05578. No gene is listed for this step.
2) L-Glutamyl-tRNA(Glu) <=> (S)-4-Amino-5-oxopentanoate. L-Glutamyl-tRNA(Glu) + NADPH + H+ <=> (S)-4-Amino-5-oxopentanoate + tRNA(Glu) + NADP+ (R04109, EC 1.2.1.70). Catalysed by glutamyl-tRNA reductase: AB849_013125.
3) (S)-4-Amino-5-oxopentanoate <=> 5-Aminolevulinate. 5-Aminolevulinate <=> (S)-4-Amino-5-oxopentanoate (R02272, EC 5.4.3.8). Catalysed by glutamate-1-semialdehyde 2,1-aminomutase: AB849_002840, AB849_006175, hemL (AB849_013095).
4) 5-Aminolevulinate <=> Porphobilinogen. 2 5-Aminolevulinate <=> Porphobilinogen + 2 H2O (R00036, EC 4.2.1.24). Catalysed by porphobilinogen synthase: hemB (AB849_013100).
5) Porphobilinogen <=> Hydroxymethylbilane. 4 Porphobilinogen + H2O <=> Hydroxymethylbilane + 4 Ammonia (R00084, EC 2.5.1.61). Catalysed by hydroxymethylbilane synthase: hemC (AB849_013110).
6) Hydroxymethylbilane <=> Uroporphyrinogen III. Hydroxymethylbilane <=> Uroporphyrinogen III + H2O (R03165, EC 4.2.1.75). Catalysed by uroporphyrinogen III methyltransferase / synthase: cobA (AB849_013105).
7) Uroporphyrinogen III <=> Coproporphyrinogen III. Uroporphyrinogen III <=> Coproporphyrinogen III + 4 CO2 (R03197, EC 4.1.1.37). Catalysed by uroporphyrinogen decarboxylase: hemE (AB849_010850).
8) Coproporphyrinogen III <=> Protoporphyrinogen IX. Coproporphyrinogen III + 2 S-Adenosyl-L-methionine <=> Protoporphyrinogen IX + 2 CO2 + 2 L-Methionine + 2 5'-Deoxyadenosine (R06895, EC 1.3.98.3). Catalysed by oxygen-independent coproporphyrinogen III oxidase: AB849_010090.
9) Protoporphyrinogen IX <=> Protoporphyrin. Protoporphyrinogen IX + 3 Oxygen <=> Protoporphyrin + 3 Hydrogen peroxide (R03222, EC 1.3.3.4). Catalysed by protoporphyrinogen/coproporphyrinogen III oxidase: hemY (AB849_010860).
10) Protoporphyrin <=> Heme. Protoporphyrin + Fe2+ <=> Heme + 2 H+ (R00310, EC 4.98.1.1). Catalysed by protoporphyrin/coproporphyrin ferrochelatase: AB849_010855.

## Riboflavin biosynthesis, plants and bacteria, GTP => riboflavin/FMN/FAD (module M00125, partly present)
1) GTP <=> 2,5-Diamino-6-(5-phospho-D-ribosylamino)pyrimidin-4(3H)-one. GTP + 4 H2O <=> Formate + 2,5-Diamino-6-(5-phospho-D-ribosylamino)pyrimidin-4(3H)-one + 2 Orthophosphate (R00425, EC 3.5.4.25). Catalysed by 3,4-dihydroxy 2-butanone 4-phosphate synthase / GTP cyclohydrolase II: AB849_012220.
2) 2,5-Diamino-6-(5-phospho-D-ribosylamino)pyrimidin-4(3H)-one <=> 5-Amino-6-(5'-phosphoribosylamino)uracil. 2,5-Diamino-6-(5-phospho-D-ribosylamino)pyrimidin-4(3H)-one + H2O <=> 5-Amino-6-(5'-phosphoribosylamino)uracil + Ammonia (R03459, EC 3.5.4.26). Catalysed by diaminohydroxyphosphoribosylaminopyrimidine deaminase / 5-amino-6-(5-phosphoribosylamino)uracil reductase: ribD (AB849_012230).
3) 5-Amino-6-(5'-phosphoribosylamino)uracil <=> 5-Amino-6-(5'-phospho-D-ribitylamino)uracil. 5-Amino-6-(5'-phospho-D-ribitylamino)uracil + NADP+ <=> 5-Amino-6-(5'-phosphoribosylamino)uracil + NADPH + H+ (R03458, EC 1.1.1.193). Catalysed by diaminohydroxyphosphoribosylaminopyrimidine deaminase / 5-amino-6-(5-phosphoribosylamino)uracil reductase: ribD.
4) 5-Amino-6-(5'-phospho-D-ribitylamino)uracil <=> 5-Amino-6-(1-D-ribitylamino)uracil. Reaction R07280. No gene is listed for this step.
5) New starting compound: D-Ribulose 5-phosphate <=> L-3,4-Dihydroxybutan-2-one 4-phosphate. D-Ribulose 5-phosphate <=> L-3,4-Dihydroxybutan-2-one 4-phosphate + Formate (R07281, EC 4.1.99.12). Catalysed by 3,4-dihydroxy 2-butanone 4-phosphate synthase / GTP cyclohydrolase II: AB849_012220.
6) 5-Amino-6-(1-D-ribitylamino)uracil + L-3,4-Dihydroxybutan-2-one 4-phosphate <=> 6,7-Dimethyl-8-(D-ribityl)lumazine. 5-Amino-6-(1-D-ribitylamino)uracil + L-3,4-Dihydroxybutan-2-one 4-phosphate <=> 6,7-Dimethyl-8-(D-ribityl)lumazine + 2 H2O + Orthophosphate (R04457, EC 2.5.1.78). Catalysed by 6,7-dimethyl-8-ribityllumazine synthase: AB849_012215.
7) 6,7-Dimethyl-8-(D-ribityl)lumazine <=> Riboflavin. 2 6,7-Dimethyl-8-(D-ribityl)lumazine <=> Riboflavin + 5-Amino-6-(1-D-ribitylamino)uracil (R00066, EC 2.5.1.9). Catalysed by riboflavin synthase: ribE (AB849_012225).
8) Riboflavin <=> FMN. ATP + Riboflavin <=> ADP + FMN (R00549, EC 2.7.1.26). Catalysed by riboflavin kinase / FMN adenylyltransferase: AB849_010370.
9) FMN <=> FAD. ATP + FMN <=> Diphosphate + FAD (R00161, EC 2.7.7.2). Catalysed by riboflavin kinase / FMN adenylyltransferase: AB849_010370.

## Lysine biosynthesis, DAP aminotransferase pathway, aspartate => lysine (module M00527, partly present)
1) L-Aspartate <=> 4-Phospho-L-aspartate. Reaction R00480 (AB849_000745, dapG), as in step 1 of module M00018.
2) 4-Phospho-L-aspartate <=> L-Aspartate 4-semialdehyde. Reaction R02291 (AB849_010420), as in step 2 of module M00018.
3) L-Aspartate 4-semialdehyde <=> (2S,4S)-4-Hydroxy-2,3,4,5-tetrahydrodipicolinate. L-Aspartate 4-semialdehyde + Pyruvate <=> (2S,4S)-4-Hydroxy-2,3,4,5-tetrahydrodipicolinate + H2O (R10147, EC 4.3.3.7). Catalysed by 4-hydroxy-tetrahydrodipicolinate synthase: dapA (AB849_010430).
4) (2S,4S)-4-Hydroxy-2,3,4,5-tetrahydrodipicolinate <=> 2,3,4,5-Tetrahydrodipicolinate. 2,3,4,5-Tetrahydrodipicolinate + NAD+ + H2O <=> (2S,4S)-4-Hydroxy-2,3,4,5-tetrahydrodipicolinate + NADH + H+ (R04198, EC 1.17.1.8). Catalysed by 4-hydroxy-tetrahydrodipicolinate reductase: AB849_011835. Alternatively: 2,3,4,5-Tetrahydrodipicolinate + NADP+ + H2O <=> (2S,4S)-4-Hydroxy-2,3,4,5-tetrahydrodipicolinate + NADPH + H+ (R04199, EC 1.17.1.8). Catalysed by 4-hydroxy-tetrahydrodipicolinate reductase: AB849_011835.
5) 2,3,4,5-Tetrahydrodipicolinate <=> LL-2,6-Diaminoheptanedioate. Reaction R07613. No gene is listed for this step.
6) LL-2,6-Diaminoheptanedioate <=> meso-2,6-Diaminoheptanedioate (R02735, EC 5.1.1.7). Catalysed by diaminopimelate epimerase: AB849_009655.
7) meso-2,6-Diaminoheptanedioate <=> L-Lysine. meso-2,6-Diaminoheptanedioate <=> L-Lysine + CO2 (R00451, EC 4.1.1.20). Catalysed by diaminopimelate decarboxylase: lysA (AB849_011390).

## Siroheme biosynthesis, glutamyl-tRNA => siroheme (module M00846, partly present)
1) L-Glutamyl-tRNA(Glu) <=> (S)-4-Amino-5-oxopentanoate. Reaction R04109 (AB849_013125), as in step 2 of module M00121.
2) (S)-4-Amino-5-oxopentanoate <=> 5-Aminolevulinate. Reaction R02272 (AB849_002840, AB849_006175, hemL), as in step 3 of module M00121.
3) 5-Aminolevulinate <=> Porphobilinogen. Reaction R00036 (hemB), as in step 4 of module M00121.
4) Porphobilinogen <=> Hydroxymethylbilane. Reaction R00084 (hemC), as in step 5 of module M00121.
5) Hydroxymethylbilane <=> Uroporphyrinogen III. Reaction R03165 (cobA), as in step 6 of module M00121.
6) Uroporphyrinogen III <=> Precorrin 2. 2 S-Adenosyl-L-methionine + Uroporphyrinogen III <=> 2 S-Adenosyl-L-homocysteine + Precorrin 2 (R03194, EC 2.1.1.107). Catalysed by uroporphyrinogen III methyltransferase / synthase: cobA.
7) Precorrin 2 <=> Sirohydrochlorin. Precorrin 2 + NAD+ <=> Sirohydrochlorin + NADH + H+ (R03947, EC 1.3.1.76). Catalysed by precorrin-2 dehydrogenase: AB849_013115.
8) Sirohydrochlorin <=> Siroheme. Reaction R02864. No gene is listed for this step.

## Tryptophan biosynthesis, chorismate => tryptophan (module M00023, partly present)
1) Chorismate <=> Anthranilate. Chorismate + Ammonia <=> Anthranilate + Pyruvate + H2O (R00985, EC 4.1.3.27). Catalysed by anthranilate synthase component I: trpE (AB849_011945). Alternatively: Chorismate + L-Glutamine <=> Anthranilate + Pyruvate + L-Glutamate (R00986, EC 4.1.3.27). Catalysed by anthranilate synthase component I: trpE.
2) Anthranilate <=> N-(5-Phospho-D-ribosyl)anthranilate. N-(5-Phospho-D-ribosyl)anthranilate + Diphosphate <=> Anthranilate + 5-Phospho-alpha-D-ribose 1-diphosphate (R01073, EC 2.4.2.18). Catalysed by anthranilate phosphoribosyltransferase: trpD (AB849_011940).
3) N-(5-Phospho-D-ribosyl)anthranilate <=> 1-(2-Carboxyphenylamino)-1-deoxy-D-ribulose 5-phosphate (R03509, EC 5.3.1.24). Catalysed by phosphoribosylanthranilate isomerase: AB849_011930.
4) 1-(2-Carboxyphenylamino)-1-deoxy-D-ribulose 5-phosphate <=> Indoleglycerol phosphate. 1-(2-Carboxyphenylamino)-1-deoxy-D-ribulose 5-phosphate <=> Indoleglycerol phosphate + CO2 + H2O (R03508, EC 4.1.1.48). Catalysed by indole-3-glycerol phosphate synthase: trpC (AB849_011935).
5) Indoleglycerol phosphate <=> L-Tryptophan. L-Serine + Indoleglycerol phosphate <=> L-Tryptophan + D-Glyceraldehyde 3-phosphate + H2O (R02722, EC 4.2.1.20). Catalysed by tryptophan synthase alpha chain: AB849_011920; tryptophan synthase beta chain: trpB (AB849_011925).

## Ornithine-ammonia cycle (module M00978, partly present)
1) Ammonia <=> L-Glutamine. ATP + L-Glutamate + Ammonia <=> ADP + Orthophosphate + L-Glutamine (R00253, EC 6.3.1.2). Catalysed by glutamine synthetase: glnA (AB849_010725).
2) L-Glutamine <=> Carbamoyl phosphate. 2 ATP + L-Glutamine + HCO3- + H2O <=> 2 ADP + Orthophosphate + L-Glutamate + Carbamoyl phosphate (R00575, EC 6.3.5.5). Catalysed by carbamoyl-phosphate synthase large subunit: carB (AB849_009630); carbamoyl-phosphate synthase small subunit: carA (AB849_009625).
3) Carbamoyl phosphate <=> L-Citrulline. Carbamoyl phosphate + L-Ornithine <=> Orthophosphate + L-Citrulline (R01398, EC 2.1.3.3). Catalysed by ornithine carbamoyltransferase: argF (AB849_005710).
4) L-Citrulline <=> N-(L-Arginino)succinate. ATP + L-Citrulline + L-Aspartate <=> AMP + Diphosphate + N-(L-Arginino)succinate (R01954, EC 6.3.4.5). Catalysed by argininosuccinate synthase: AB849_005750.
5) N-(L-Arginino)succinate <=> L-Arginine. N-(L-Arginino)succinate <=> Fumarate + L-Arginine (R01086, EC 4.3.2.1). Catalysed by argininosuccinate lyase: argH (AB849_005755).
6) L-Arginine <=> CO2 + Ammonia. Reaction R13308. No gene is listed for this step.

## Phenylalanine biosynthesis, chorismate => phenylpyruvate => phenylalanine (module M00024, partly present)
1) Chorismate <=> Prephenate (R01715, EC 5.4.99.5). Catalysed by chorismate mutase: AB849_012945; 3-deoxy-7-phosphoheptulonate synthase / chorismate mutase: aroF.
2) Prephenate <=> Phenylpyruvate. Prephenate <=> Phenylpyruvate + H2O + CO2 (R01373, EC 4.2.1.51). Catalysed by prephenate dehydratase: pheA (AB849_012930).
3) Phenylpyruvate <=> L-Phenylalanine. L-Phenylalanine + 2-Oxoglutarate <=> Phenylpyruvate + L-Glutamate (R00694, EC 2.6.1.1, 2.6.1.9). Catalysed by aspartate aminotransferase: AB849_011600; histidinol-phosphate aminotransferase: AB849_011915.

## Further reactions
- 3-Oxo-OPC8-CoA <=> OPC6-CoA. OPC6-CoA + Acetyl-CoA <=> CoA + 3-Oxo-OPC8-CoA (R07891, EC 2.3.1.16). Catalysed by acetyl-CoA acyltransferase: AB849_000050, AB849_006445, AB849_011555.
- 3-Oxo-OPC6-CoA <=> OPC4-CoA. OPC4-CoA + Acetyl-CoA <=> CoA + 3-Oxo-OPC6-CoA (R07895, EC 2.3.1.16). Catalysed by acetyl-CoA acyltransferase: AB849_000050, AB849_006445, AB849_011555.
- 3-Oxo-OPC4-CoA <=> (+)-7-Isojasmonic acid CoA. (+)-7-Isojasmonic acid CoA + Acetyl-CoA <=> CoA + 3-Oxo-OPC4-CoA (R07899, EC 2.3.1.16). Catalysed by acetyl-CoA acyltransferase: AB849_000050, AB849_006445, AB849_011555.
- Acetyl-CoA <=> Acetoacetyl-CoA. 2 Acetyl-CoA <=> CoA + Acetoacetyl-CoA (R00238, EC 2.3.1.16, 2.3.1.9). Catalysed by acetyl-CoA C-acetyltransferase: AB849_005175; acetyl-CoA acyltransferase: AB849_000050, AB849_006445, AB849_011555.
- trans-Anhydromevalonate 5-phosphate <=> Isopentenyl phosphate. trans-Anhydromevalonate 5-phosphate <=> Isopentenyl phosphate + CO2 (R12895, EC 4.1.1.126). Catalysed by flavin prenyltransferase: AB849_006095.
- Glycolate + Oxygen <=> Glyoxylate + Hydrogen peroxide (R00475, EC 1.1.3.15). Catalysed by glycolate dehydrogenase FAD-linked subunit: AB849_002240; glycolate dehydrogenase iron-sulfur subunit: AB849_002245.
- Hydrogen peroxide <=> Oxygen. 2 Hydrogen peroxide <=> Oxygen + 2 H2O (R00009, EC 1.11.1.6). Catalysed by catalase: AB849_001635, AB849_003765.
- Glycine <=> L-Serine. 5,10-Methylenetetrahydrofolate + Glycine + H2O <=> Tetrahydrofolate + L-Serine (R00945, EC 2.1.2.1). Catalysed by glycine hydroxymethyltransferase: AB849_005345.
- Hydroxypyruvate <=> D-Glycerate. D-Glycerate + NAD+ <=> Hydroxypyruvate + NADH + H+ (R01388, EC 1.1.1.26). Catalysed by glyoxylate reductase: AB849_008165.
- Glycine <=> Ammonia. Glycine + Tetrahydrofolate + NAD+ <=> 5,10-Methylenetetrahydrofolate + Ammonia + CO2 + NADH + H+ (R01221, EC 1.4.1.27). Catalysed by glycine cleavage system P protein (glycine dehydrogenase) subunit 1: AB849_012715; glycine cleavage system P protein (glycine dehydrogenase) subunit 2: AB849_012710; dihydrolipoyl dehydrogenase: lpdA (AB849_006985), lpdA (AB849_012390); glycine cleavage system T protein (aminomethyltransferase): gcvT (AB849_012720); glycine cleavage system H protein: gcvH (AB849_006925).
- Demethylmenaquinol <=> Menaquinol. Demethylmenaquinol + S-Adenosyl-L-methionine <=> Menaquinol + S-Adenosyl-L-homocysteine (R09736, EC 2.1.1.163). Catalysed by demethylmenaquinone methyltransferase / 2-methoxy-6-polyprenyl-1,4-benzoquinol methylase: AB849_011975.
- 4-Hydroxybenzoate + all-trans-Polyprenyl diphosphate <=> 4-Hydroxy-3-polyprenylbenzoate. all-trans-Polyprenyl diphosphate + 4-Hydroxybenzoate <=> 4-Hydroxy-3-polyprenylbenzoate + Diphosphate (R05000, EC 2.5.1.39). Catalysed by 4-hydroxybenzoate polyprenyltransferase: AB849_011970.
- 4-Hydroxy-3-polyprenylbenzoate <=> 2-Polyprenylphenol. 2-Polyprenylphenol + CO2 <=> 4-Hydroxy-3-polyprenylbenzoate (R04985, EC 4.1.1.98). Catalysed by flavin prenyltransferase: AB849_006095.
- 2-Methoxy-6-all-trans-polyprenyl-1,4-benzoquinol <=> 5-Methoxy-2-methyl-3-(all-trans-polyprenyl)benzene-1,4-diol. S-Adenosyl-L-methionine + 2-Methoxy-6-all-trans-polyprenyl-1,4-benzoquinol <=> S-Adenosyl-L-homocysteine + 5-Methoxy-2-methyl-3-(all-trans-polyprenyl)benzene-1,4-diol (R09737, EC 2.1.1.201). Catalysed by demethylmenaquinone methyltransferase / 2-methoxy-6-polyprenyl-1,4-benzoquinol methylase: AB849_011975.
- Anthraniloyl-CoA <=> 2-Methylquinolin-4-ol. Anthraniloyl-CoA + 2 Malonyl-CoA <=> 2-Methylquinolin-4-ol + 3 CO2 + 3 CoA (R12049, EC 2.3.1.-). Catalysed by acyl carrier protein: acpP (AB849_009890).
- Indoleglycerol phosphate <=> Indole. Indoleglycerol phosphate <=> Indole + D-Glyceraldehyde 3-phosphate (R02340, EC 4.2.1.20). Catalysed by tryptophan synthase alpha chain: AB849_011920; tryptophan synthase beta chain: trpB.
- L-Methionine <=> S-Adenosyl-L-methionine. Orthophosphate + Diphosphate + S-Adenosyl-L-methionine <=> ATP + L-Methionine + H2O (R00177, EC 2.5.1.6). Catalysed by S-adenosylmethionine synthetase: AB849_005600.
- Fe-coproporphyrin III <=> Heme. Fe-coproporphyrin III + 2 S-Adenosyl-L-methionine <=> Heme + 2 CO2 + 2 5'-Deoxyadenosine + 2 L-Methionine (R12002, EC 1.3.98.6). Catalysed by AdoMet-dependent heme synthase: AB849_010810.
- Fe-coproporphyrin III <=> Heme. Fe-coproporphyrin III + 2 Hydrogen peroxide <=> Heme + 2 CO2 + 4 H2O (R11522, EC 1.3.98.5). Catalysed by hydrogen peroxide-dependent heme synthase: AB849_010865.
- L-Arogenate <=> L-Phenylalanine. L-Arogenate <=> L-Phenylalanine + H2O + CO2 (R00691, EC 4.2.1.51). Catalysed by prephenate dehydratase: pheA.
- Cadaverine => N-Hydroxycadaverine. Cadaverine + FADH2 + Oxygen <=> N-Hydroxycadaverine + FAD + H2O (R13598, EC 1.14.13.-). Catalysed by putrescine/cadaverine/1,3-diaminopropane N-hydroxylase: AB849_001425.
- trans,trans-Farnesyl diphosphate <=> di-trans,poly-cis-Undecaprenyl diphosphate. trans,trans-Farnesyl diphosphate + 8 Isopentenyl diphosphate <=> di-trans,poly-cis-Undecaprenyl diphosphate + 8 Diphosphate (R06447, EC 2.5.1.31). Catalysed by undecaprenyl diphosphate synthase: AB849_010180.
- trans,trans-Farnesyl diphosphate <=> all-trans-Heptaprenyl diphosphate. trans,trans-Farnesyl diphosphate + 4 Isopentenyl diphosphate <=> all-trans-Heptaprenyl diphosphate + 4 Diphosphate (R09247, EC 2.5.1.30). Catalysed by heptaprenyl diphosphate synthase component 1: AB849_011980; heptaprenyl diphosphate synthase component 2: AB849_011965.
- Acyl-carrier protein + Malonyl-CoA <=> Malonyl-[acyl-carrier protein]. Malonyl-CoA + Acyl-carrier protein <=> CoA + Malonyl-[acyl-carrier protein] (R01626, EC 2.3.1.39). Catalysed by [acyl-carrier-protein] S-malonyltransferase: fabD (AB849_009880).
- Acetyl-CoA <=> Malonyl-CoA. ATP + Acetyl-CoA + HCO3- <=> ADP + Orthophosphate + Malonyl-CoA (R00742, EC 6.4.1.2). Catalysed by acetyl-CoA carboxylase, biotin carboxylase subunit: AB849_009405, accC (AB849_012535); acetyl-CoA carboxylase carboxyl transferase subunit alpha: AB849_001225; acetyl-CoA carboxylase carboxyl transferase subunit beta: AB849_001230; acetyl-CoA carboxylase biotin carboxyl carrier protein: AB849_009410, accB (AB849_012540).
- Acetaldehyde <=> Acetate. Acetaldehyde + NAD+ + H2O <=> Acetate + NADH + H+ (R00710, EC 1.2.1.3). Catalysed by aldehyde dehydrogenase (NAD+): AB849_008150.
- Acetate <=> Acetyl-CoA. ATP + Acetate + CoA <=> AMP + Diphosphate + Acetyl-CoA (R00235, EC 6.2.1.1). Catalysed by acetyl-CoA synthetase: AB849_007120, acsA (AB849_007700), AB849_008100.
- Propanoyl-CoA + Acetyl-CoA <=> 2-Methylacetoacetyl-CoA. Propanoyl-CoA + Acetyl-CoA <=> CoA + 2-Methylacetoacetyl-CoA (R00927, EC 2.3.1.16). Catalysed by acetyl-CoA acyltransferase: AB849_000050, AB849_006445, AB849_011555.
- cis-beta-D-Glucosyl-2-hydroxycinnamate <=> cis-2-Hydroxycinnamate. cis-beta-D-Glucosyl-2-hydroxycinnamate + H2O <=> cis-2-Hydroxycinnamate + D-Glucose (R04998, EC 3.2.1.21). Catalysed by beta-glucosidase: AB849_004615.
- Acetaldehyde <=> Acetate. Acetaldehyde + NADP+ + H2O <=> Acetate + NADPH + H+ (R00711, EC 1.2.1.-). Catalysed by aldehyde dehydrogenase: AB849_002045.
- Malonyl-CoA <=> Dodecanoyl-[acyl-carrier protein]. Malonyl-CoA + Acetyl-CoA <=> Dodecanoyl-[acyl-carrier protein] (R11671). Catalysed by 3-oxoacyl-[acyl-carrier protein] reductase: AB849_000370, AB849_002260, AB849_006850, fabG (AB849_009885), AB849_010520, AB849_011510, AB849_011560; enoyl-[acyl-carrier protein] reductase I: fabI (AB849_011085); [acyl-carrier-protein] S-malonyltransferase: fabD.
- L-Phenylalanine <=> Phenylpyruvate. L-Phenylalanine + H2O + NAD+ <=> Phenylpyruvate + Ammonia + NADH + H+ (R00688, EC 1.4.1.20). Catalysed by phenylalanine dehydrogenase: AB849_007145.
- L-Aspartate <=> Oxaloacetate. L-Aspartate + 2-Oxoglutarate <=> Oxaloacetate + L-Glutamate (R00355, EC 2.6.1.1). Catalysed by aspartate aminotransferase: AB849_011600.
- Oxaloacetate <=> Phosphoenolpyruvate. ATP + Oxaloacetate <=> ADP + Phosphoenolpyruvate + CO2 (R00341, EC 4.1.1.49). Catalysed by phosphoenolpyruvate carboxykinase (ATP): pckA (AB849_006940).
- Phosphoenolpyruvate + Glycerone <=> Pyruvate + Glycerone phosphate (R01012, EC 2.7.1.121). Catalysed by phosphoenolpyruvate---glycerone phosphotransferase subunit DhaK: dhaK (AB849_010480).
- sn-Glycerol 1-phosphate <=> Heptaprenylglyceryl phosphate. sn-Glycerol 1-phosphate + all-trans-Heptaprenyl diphosphate <=> Heptaprenylglyceryl phosphate + Diphosphate (R12699, EC 2.5.1.-). Catalysed by heptaprenylglyceryl phosphate synthase: AB849_006800.
- Heptaprenylglycerol <=> Diacetylheptaprenylglycerol. Heptaprenylglycerol + 2 Acetyl-CoA <=> Diacetylheptaprenylglycerol + 2 CoA (R12701, EC 2.3.1.-). Catalysed by heptaprenylglycerol acetyltransferase: AB849_005860.
